A KEGG organism pathway
Organism: Bartonella clarridgeiae (Prokaryotes > Bacteria > Alphaproteobacteria > Bartonella) (part 2 of 4)
Genes are placed on KEGG's reference pathway by orthology. The organism may not use every step.

Reaction sequence 12:
Step 3: (R)-4'-Phosphopantothenoyl-L-cysteine <=> Pantetheine 4'-phosphate. (R)-4'-Phosphopantothenoyl-L-cysteine <=> Pantetheine 4'-phosphate + CO2 (R03269, EC 4.1.1.36). Catalysed by phosphopantothenoylcysteine decarboxylase / phosphopantothenate---cysteine ligase: dfp.
Step 4: Pantetheine 4'-phosphate <=> Dephospho-CoA. ATP + Pantetheine 4'-phosphate <=> Diphosphate + Dephospho-CoA (R03035, EC 2.7.7.3). Catalysed by pantetheine-phosphate adenylyltransferase: coaD (BARCL_0658).
Step 5: Dephospho-CoA <=> CoA. ATP + Dephospho-CoA <=> ADP + CoA (R00130, EC 2.7.1.24). Catalysed by dephospho-CoA kinase: coaE (BARCL_0005).

Reaction sequence 13:
Step 1: IMP <=> N6-(1,2-Dicarboxyethyl)-AMP. GTP + IMP + L-Aspartate <=> GDP + Orthophosphate + N6-(1,2-Dicarboxyethyl)-AMP (R01135, EC 6.3.4.4). Catalysed by adenylosuccinate synthase: purA (BARCL_0225).
Step 2: N6-(1,2-Dicarboxyethyl)-AMP <=> AMP. N6-(1,2-Dicarboxyethyl)-AMP <=> Fumarate + AMP (R01083, EC 4.3.2.2). Catalysed by adenylosuccinate lyase: purB.
Step 3: AMP <=> ADP. ATP + AMP <=> 2 ADP (R00127, EC 2.7.4.3). Catalysed by adenylate kinase: adk (BARCL_0916).
Step 4: ADP <=> ATP. ATP + NDP <=> ADP + Nucleoside triphosphate (R00331, EC 2.7.4.6). Catalysed by nucleoside-diphosphate kinase: ndk.

Reaction sequence 14:
Step 1: Glycine + Lipoylprotein <=> [Protein]-S8-aminomethyldihydrolipoyllysine + CO2 (R03425, EC 1.4.4.2). Catalysed by glycine cleavage system P protein (glycine dehydrogenase): gcvP (BARCL_0507).
Step 2: [Protein]-S8-aminomethyldihydrolipoyllysine + Tetrahydrofolate <=> Dihydrolipoylprotein + 5,10-Methylenetetrahydrofolate + Ammonia (R04125, EC 2.1.2.10). Catalysed by glycine cleavage system T protein (aminomethyltransferase): gcvT (BARCL_0505).
Step 3: Dihydrolipoylprotein <=> Lipoylprotein. Dihydrolipoylprotein + NAD+ <=> Lipoylprotein + NADH + H+ (R03815, EC 1.8.1.4). Catalysed by dihydrolipoyl dehydrogenase: lpdA.
Step 4: From the substrate of step 2: Glycine + Tetrahydrofolate <=> Ammonia + 5,10-Methylenetetrahydrofolate. Glycine + Tetrahydrofolate + NAD+ <=> 5,10-Methylenetetrahydrofolate + Ammonia + CO2 + NADH + H+ (R01221, EC 1.4.1.27). Catalysed by glycine cleavage system P protein (glycine dehydrogenase): gcvP; dihydrolipoyl dehydrogenase: lpdA; glycine cleavage system T protein (aminomethyltransferase): gcvT; glycine cleavage system H protein: gcvH (BARCL_0506).

Reaction sequence 15 (genes listed for only part of it):
Step 1: Acetyl-CoA <=> Malonyl-CoA. ATP + Acetyl-CoA + HCO3- <=> ADP + Orthophosphate + Malonyl-CoA (R00742, EC 6.4.1.2). Catalysed by acetyl-CoA carboxylase, biotin carboxylase subunit: accC (BARCL_0804); acetyl-CoA carboxylase carboxyl transferase subunit alpha: accA (BARCL_1353); acetyl-CoA carboxylase carboxyl transferase subunit beta: accD (BARCL_0041); acetyl-CoA carboxylase biotin carboxyl carrier protein: accB (BARCL_0805).
Step 2: Malonyl-CoA <=> Malonyl-[acyl-carrier protein]. Malonyl-CoA + Acyl-carrier protein <=> CoA + Malonyl-[acyl-carrier protein] (R01626, EC 2.3.1.39). Catalysed by [acyl-carrier-protein] S-malonyltransferase: fabD (BARCL_0549).
Step 3: From the substrate of step 1: Acetyl-CoA <=> Acetyl-[acyl-carrier protein]. Reaction R01624. No gene is listed for this step.
Step 4: Acetyl-[acyl-carrier protein] + Malonyl-[acyl-carrier protein] <=> Acetoacetyl-[acp]. Reaction R04355 (fabB, fabF, BARCL_0837), as in step 1 of reaction sequence 1.
Alternative to steps 3-4: Acetyl-CoA + Malonyl-[acyl-carrier protein] <=> Acetoacetyl-[acp]. Acetyl-CoA + Malonyl-[acyl-carrier protein] <=> Acetoacetyl-[acp] + CoA + CO2 (R10707, EC 2.3.1.180). Catalysed by 3-oxoacyl-[acyl-carrier-protein] synthase III: fabH (BARCL_0819).

Reaction sequence 16:
Step 1: Octanoyl-[acp] <=> [Lipoyl-carrier protein E2]-N6-octanoyl-L-lysine. Octanoyl-[acp] + Lipoyl-carrier protein E2 <=> [Lipoyl-carrier protein E2]-N6-octanoyl-L-lysine + Acyl-carrier protein (R12427, EC 2.3.1.181). Catalysed by lipoyl(octanoyl) transferase: lipB (BARCL_0712).
Step 2: [Lipoyl-carrier protein E2]-N6-octanoyl-L-lysine <=> Enzyme N6-(dihydrolipoyl)lysine. [Lipoyl-carrier protein E2]-N6-octanoyl-L-lysine + [Fe-S] cluster scaffold protein carrying a [4Fe-4S]2+ cluster + 2 S-Adenosyl-L-methionine + 2 Reduced [2Fe-2S] ferredoxin + 8 H+ <=> Enzyme N6-(dihydrolipoyl)lysine + [Fe-S] cluster scaffold protein + 2 Hydrogen sulfide + 4 Fe2+ + 2 L-Methionine + 2 5'-Deoxyadenosine + 2 Oxidized [2Fe-2S] ferredoxin (R12423, EC 2.8.1.8). Catalysed by lipoyl synthase: lipA (BARCL_0597).
Step 3: From the substrate of step 1: Octanoyl-[acp] <=> [Glycine cleavage system H]-N6-octanoyl-L-lysine. Octanoyl-[acp] + Glycine cleavage system H <=> [Glycine cleavage system H]-N6-octanoyl-L-lysine + Acyl-carrier protein (R12428, EC 2.3.1.181). Catalysed by lipoyl(octanoyl) transferase: lipB.
Step 4: [Glycine cleavage system H]-N6-octanoyl-L-lysine <=> Dihydrolipoylprotein. [Glycine cleavage system H]-N6-octanoyl-L-lysine + [Fe-S] cluster scaffold protein carrying a [4Fe-4S]2+ cluster + 2 S-Adenosyl-L-methionine + 2 Reduced [2Fe-2S] ferredoxin + 8 H+ <=> Dihydrolipoylprotein + [Fe-S] cluster scaffold protein + 2 Hydrogen sulfide + 4 Fe2+ + 2 L-Methionine + 2 5'-Deoxyadenosine + 2 Oxidized [2Fe-2S] ferredoxin (R12424, EC 2.8.1.8). Catalysed by lipoyl synthase: lipA.

Reaction sequence 17:
Step 1: L-Glutamate <=> L-Glutamyl 5-phosphate. ATP + L-Glutamate <=> ADP + L-Glutamyl 5-phosphate (R00239, EC 2.7.2.11). Catalysed by glutamate 5-kinase: proB (BARCL_1112).
Step 2: L-Glutamyl 5-phosphate <=> L-Glutamate 5-semialdehyde. L-Glutamate 5-semialdehyde + Orthophosphate + NADP+ <=> L-Glutamyl 5-phosphate + NADPH + H+ (R03313, EC 1.2.1.41). Catalysed by glutamate-5-semialdehyde dehydrogenase: proA (BARCL_1111).
Step 3: L-Glutamate 5-semialdehyde <=> (S)-1-Pyrroline-5-carboxylate. L-Glutamate 5-semialdehyde <=> (S)-1-Pyrroline-5-carboxylate + H2O (R03314). Non-enzymatic.
Step 4: (S)-1-Pyrroline-5-carboxylate <=> L-Proline. L-Proline + NADP+ <=> (S)-1-Pyrroline-5-carboxylate + NADPH + H+ (R01251, EC 1.5.1.2). Catalysed by pyrroline-5-carboxylate reductase: proC (BARCL_0274).

Reaction sequence 18:
Step 1: Phosphatidate <=> CDP-diacylglycerol. CTP + Phosphatidate <=> Diphosphate + CDP-diacylglycerol (R01799, EC 2.7.7.41). Catalysed by phosphatidate cytidylyltransferase: cdsA (BARCL_0877).
Step 2: CDP-diacylglycerol <=> Phosphatidylserine. CDP-diacylglycerol + L-Serine <=> CMP + Phosphatidylserine (R01800, EC 2.7.8.8). Catalysed by CDP-diacylglycerol---serine O-phosphatidyltransferase: pssA (BARCL_0538).
Step 3: Phosphatidylserine <=> Phosphatidylethanolamine. Phosphatidylserine <=> Phosphatidylethanolamine + CO2 (R02055, EC 4.1.1.65). Catalysed by phosphatidylserine decarboxylase: psd (BARCL_0537).

Reaction sequence 19:
Step 1: Carbamoyl phosphate + L-Ornithine <=> L-Citrulline. Carbamoyl phosphate + L-Ornithine <=> Orthophosphate + L-Citrulline (R01398, EC 2.1.3.3). Catalysed by ornithine carbamoyltransferase: argF (BARCL_0120).
Step 2: L-Citrulline + L-Aspartate <=> N-(L-Arginino)succinate. ATP + L-Citrulline + L-Aspartate <=> AMP + Diphosphate + N-(L-Arginino)succinate (R01954, EC 6.3.4.5). Catalysed by argininosuccinate synthase: argG (BARCL_0025).
Step 3: N-(L-Arginino)succinate <=> L-Arginine + Fumarate. N-(L-Arginino)succinate <=> Fumarate + L-Arginine (R01086, EC 4.3.2.1). Catalysed by argininosuccinate lyase: argH (BARCL_1330).

Reaction sequence 20:
Step 1: L-Glutamate <=> gamma-L-Glutamyl-L-cysteine. ATP + L-Glutamate + L-Cysteine <=> ADP + Orthophosphate + gamma-L-Glutamyl-L-cysteine (R00894, EC 6.3.2.2). Catalysed by glutamate---cysteine ligase: gshA (BARCL_0242).
Step 2: gamma-L-Glutamyl-L-cysteine <=> Glutathione. ATP + gamma-L-Glutamyl-L-cysteine + Glycine <=> ADP + Orthophosphate + Glutathione (R00497, EC 6.3.2.3). Catalysed by glutathione synthase: gshB (BARCL_0183).

Reaction sequence 21:
Step 1: (S)-Malate <=> Pyruvate + CO2. (S)-Malate + NADP+ <=> Pyruvate + CO2 + NADPH + H+ (R00216, EC 1.1.1.40). Catalysed by malate dehydrogenase (oxaloacetate-decarboxylating)(NADP+): maeB (BARCL_0835).
Step 2: Pyruvate <=> Phosphoenolpyruvate. ATP + Pyruvate + Orthophosphate <=> AMP + Phosphoenolpyruvate + Diphosphate (R00206, EC 2.7.9.1). Catalysed by pyruvate, orthophosphate dikinase: ppdK (BARCL_0369).

Reaction sequence 22 (genes listed for only part of it):
Step 1: CO2 + D-Ribulose 1,5-bisphosphate <=> 3-Phospho-D-glycerate. Reaction R00024. No gene is listed for this step.
Step 2: 3-Phospho-D-glycerate <=> 3-Phospho-D-glyceroyl phosphate. ATP + 3-Phospho-D-glycerate <=> ADP + 3-Phospho-D-glyceroyl phosphate (R01512, EC 2.7.2.3). Catalysed by phosphoglycerate kinase: pgk (BARCL_1240).
Step 3: 3-Phospho-D-glyceroyl phosphate <=> D-Glyceraldehyde 3-phosphate. D-Glyceraldehyde 3-phosphate + Orthophosphate + NAD+ <=> 3-Phospho-D-glyceroyl phosphate + NADH + H+ (R01061, EC 1.2.1.12). Catalysed by glyceraldehyde 3-phosphate dehydrogenase (phosphorylating): gapA (BARCL_1242).
Step 4: D-Glyceraldehyde 3-phosphate <=> Glycerone phosphate (R01015, EC 5.3.1.1). Catalysed by triosephosphate isomerase (TIM): tpiA (BARCL_0586).
Step 5: D-Glyceraldehyde 3-phosphate + Glycerone phosphate <=> D-Fructose 1,6-bisphosphate. D-Fructose 1,6-bisphosphate <=> Glycerone phosphate + D-Glyceraldehyde 3-phosphate (R01068, EC 4.1.2.13). Catalysed by fructose-bisphosphate aldolase, class I: fbaB (BARCL_1239).
Step 6: D-Fructose 1,6-bisphosphate <=> D-Fructose 6-phosphate. D-Fructose 1,6-bisphosphate + H2O <=> D-Fructose 6-phosphate + Orthophosphate (R00762, EC 3.1.3.11). Catalysed by fructose-1,6-bisphosphatase II / sedoheptulose-1,7-bisphosphatase: glpX (BARCL_0667).
Step 7: D-Fructose 6-phosphate + D-Glyceraldehyde 3-phosphate <=> D-Erythrose 4-phosphate + D-Xylulose 5-phosphate. Reaction R01067 (tktA), as in step 1 of reaction sequence 11.
Step 8: D-Erythrose 4-phosphate + Glycerone phosphate <=> Sedoheptulose 1,7-bisphosphate. Sedoheptulose 1,7-bisphosphate <=> Glycerone phosphate + D-Erythrose 4-phosphate (R01829, EC 4.1.2.13). Catalysed by fructose-bisphosphate aldolase, class I: fbaB.
Step 9: From the product of step 7: D-Erythrose 4-phosphate + D-Fructose 6-phosphate <=> Sedoheptulose 7-phosphate + D-Glyceraldehyde 3-phosphate. Reaction R08575 (talC), as in step 2 of reaction sequence 11.
Step 10: From the product of step 8: Sedoheptulose 1,7-bisphosphate <=> Sedoheptulose 7-phosphate. Sedoheptulose 1,7-bisphosphate + H2O <=> Sedoheptulose 7-phosphate + Orthophosphate (R01845, EC 3.1.3.11, 3.1.3.37). Catalysed by fructose-1,6-bisphosphatase II / sedoheptulose-1,7-bisphosphatase: glpX.
Step 11: Sedoheptulose 7-phosphate + D-Glyceraldehyde 3-phosphate <=> D-Ribose 5-phosphate + D-Xylulose 5-phosphate. Reaction R01641 (tktA), as in step 3 of reaction sequence 11.
Step 12: D-Ribose 5-phosphate <=> D-Ribulose 5-phosphate. Reaction R01056 (rpiA), as in step 5 of reaction sequence 11.
Step 13: From the product of step 11: D-Xylulose 5-phosphate <=> D-Ribulose 5-phosphate. Reaction R01529 (rpe), as in step 4 of reaction sequence 11.
Step 14: D-Ribulose 5-phosphate <=> D-Ribulose 1,5-bisphosphate. Reaction R01523. No gene is listed for this step.

Reaction sequence 23 (genes listed for only part of it):
Step 1: UDP-N-acetyl-alpha-D-glucosamine <=> UDP-3-O-(3-hydroxytetradecanoyl)-N-acetylglucosamine. (3R)-3-Hydroxytetradecanoyl-[acyl-carrier protein] + UDP-N-acetyl-alpha-D-glucosamine <=> Acyl-carrier protein + UDP-3-O-(3-hydroxytetradecanoyl)-N-acetylglucosamine (R04567, EC 2.3.1.129). Catalysed by UDP-N-acetylglucosamine acyltransferase: lpxA (BARCL_0872).
Step 2: UDP-3-O-(3-hydroxytetradecanoyl)-N-acetylglucosamine <=> UDP-3-O-(3-hydroxytetradecanoyl)-D-glucosamine. UDP-3-O-(3-hydroxytetradecanoyl)-N-acetylglucosamine + H2O <=> UDP-3-O-(3-hydroxytetradecanoyl)-D-glucosamine + Acetate (R04587, EC 3.5.1.108). Catalysed by UDP-3-O-[3-hydroxymyristoyl] N-acetylglucosamine deacetylase: lpxC (BARCL_0991).
Step 3: UDP-3-O-(3-hydroxytetradecanoyl)-D-glucosamine <=> UDP-2,3-bis(3-hydroxytetradecanoyl)glucosamine. UDP-3-O-(3-hydroxytetradecanoyl)-D-glucosamine + (3R)-3-Hydroxytetradecanoyl-[acyl-carrier protein] <=> UDP-2,3-bis(3-hydroxytetradecanoyl)glucosamine + Acyl-carrier protein (R04550, EC 2.3.1.191). Catalysed by UDP-3-O-[3-hydroxymyristoyl] glucosamine N-acyltransferase: lpxD (BARCL_0874).
Step 4: UDP-2,3-bis(3-hydroxytetradecanoyl)glucosamine <=> Lipid X. UDP-2,3-bis(3-hydroxytetradecanoyl)glucosamine + H2O <=> UMP + Lipid X (R04549, EC 3.6.1.54). Catalysed by UDP-2,3-diacylglucosamine hydrolase: cdsA (BARCL_0871).
Step 5: UDP-2,3-bis(3-hydroxytetradecanoyl)glucosamine + Lipid X <=> Lipid A disaccharide. UDP-2,3-bis(3-hydroxytetradecanoyl)glucosamine + Lipid X <=> UDP + Lipid A disaccharide (R04606, EC 2.4.1.182). Catalysed by lipid-A-disaccharide synthase: lpxB (BARCL_0870).
Step 6: Lipid A disaccharide <=> 2,3,2'3'-Tetrakis(3-hydroxytetradecanoyl)-D-glucosaminyl-1,6-beta-D-glucosamine 1,4'-bisphosphate. ATP + Lipid A disaccharide <=> ADP + 2,3,2'3'-Tetrakis(3-hydroxytetradecanoyl)-D-glucosaminyl-1,6-beta-D-glucosamine 1,4'-bisphosphate (R04657, EC 2.7.1.130). Catalysed by tetraacyldisaccharide 4'-kinase: lpxK (BARCL_0210).
Step 7: 2,3,2'3'-Tetrakis(3-hydroxytetradecanoyl)-D-glucosaminyl-1,6-beta-D-glucosamine 1,4'-bisphosphate <=> 3-Deoxy-D-manno-octulosonyl-lipid IV(A). 2,3,2'3'-Tetrakis(3-hydroxytetradecanoyl)-D-glucosaminyl-1,6-beta-D-glucosamine 1,4'-bisphosphate + CMP-3-deoxy-D-manno-octulosonate <=> 3-Deoxy-D-manno-octulosonyl-lipid IV(A) + CMP (R04658, EC 2.4.99.12). Catalysed by 3-deoxy-D-manno-octulosonic-acid transferase: kdtA (BARCL_0209).
Step 8: 3-Deoxy-D-manno-octulosonyl-lipid IV(A) <=> KDO2-lipid IVA. 3-Deoxy-D-manno-octulosonyl-lipid IV(A) + CMP-3-deoxy-D-manno-octulosonate <=> KDO2-lipid IVA + CMP (R05074, EC 2.4.99.13). Catalysed by 3-deoxy-D-manno-octulosonic-acid transferase: kdtA.
Step 9: KDO2-lipid IVA <=> Lauroyl-KDO2-lipid IV(A). Dodecanoyl-[acyl-carrier protein] + KDO2-lipid IVA <=> Lauroyl-KDO2-lipid IV(A) + Acyl-carrier protein (R05146, EC 2.3.1.241). Catalysed by Kdo2-lipid IVA lauroyltransferase/acyltransferase: BARCL_0840.
Step 10: Lauroyl-KDO2-lipid IV(A) <=> KDO2-lipid A. Reaction R05075. No gene is listed for this step.

Reaction sequence 24 (genes listed for only part of it):
Step 1: GTP <=> 2,5-Diamino-6-(5-phospho-D-ribosylamino)pyrimidin-4(3H)-one. GTP + 4 H2O <=> Formate + 2,5-Diamino-6-(5-phospho-D-ribosylamino)pyrimidin-4(3H)-one + 2 Orthophosphate (R00425, EC 3.5.4.25). Catalysed by 3,4-dihydroxy 2-butanone 4-phosphate synthase / GTP cyclohydrolase II: ribA (BARCL_0428).
Step 2: 2,5-Diamino-6-(5-phospho-D-ribosylamino)pyrimidin-4(3H)-one <=> 5-Amino-6-(5'-phosphoribosylamino)uracil. 2,5-Diamino-6-(5-phospho-D-ribosylamino)pyrimidin-4(3H)-one + H2O <=> 5-Amino-6-(5'-phosphoribosylamino)uracil + Ammonia (R03459, EC 3.5.4.26). Catalysed by diaminohydroxyphosphoribosylaminopyrimidine deaminase / 5-amino-6-(5-phosphoribosylamino)uracil reductase: ribD (BARCL_0826).
Step 3: 5-Amino-6-(5'-phosphoribosylamino)uracil <=> 5-Amino-6-(5'-phospho-D-ribitylamino)uracil. 5-Amino-6-(5'-phospho-D-ribitylamino)uracil + NADP+ <=> 5-Amino-6-(5'-phosphoribosylamino)uracil + NADPH + H+ (R03458, EC 1.1.1.193). Catalysed by diaminohydroxyphosphoribosylaminopyrimidine deaminase / 5-amino-6-(5-phosphoribosylamino)uracil reductase: ribD.
Step 4: 5-Amino-6-(5'-phospho-D-ribitylamino)uracil <=> 5-Amino-6-(1-D-ribitylamino)uracil. Reaction R07280. No gene is listed for this step.
Step 5: New starting compound: D-Ribulose 5-phosphate <=> L-3,4-Dihydroxybutan-2-one 4-phosphate. D-Ribulose 5-phosphate <=> L-3,4-Dihydroxybutan-2-one 4-phosphate + Formate (R07281, EC 4.1.99.12). Catalysed by 3,4-dihydroxy 2-butanone 4-phosphate synthase / GTP cyclohydrolase II: ribA.
Step 6: 5-Amino-6-(1-D-ribitylamino)uracil + L-3,4-Dihydroxybutan-2-one 4-phosphate <=> 6,7-Dimethyl-8-(D-ribityl)lumazine. 5-Amino-6-(1-D-ribitylamino)uracil + L-3,4-Dihydroxybutan-2-one 4-phosphate <=> 6,7-Dimethyl-8-(D-ribityl)lumazine + 2 H2O + Orthophosphate (R04457, EC 2.5.1.78). Catalysed by 6,7-dimethyl-8-ribityllumazine synthase: ribH (BARCL_0824).
Step 7: 6,7-Dimethyl-8-(D-ribityl)lumazine <=> Riboflavin. 2 6,7-Dimethyl-8-(D-ribityl)lumazine <=> Riboflavin + 5-Amino-6-(1-D-ribitylamino)uracil (R00066, EC 2.5.1.9). Catalysed by riboflavin synthase: ribE (BARCL_0825).
Step 8: Riboflavin <=> FMN. ATP + Riboflavin <=> ADP + FMN (R00549, EC 2.7.1.26). Catalysed by riboflavin kinase / FMN adenylyltransferase: ribF (BARCL_0442).
Step 9: FMN <=> FAD. ATP + FMN <=> Diphosphate + FAD (R00161, EC 2.7.7.2). Catalysed by riboflavin kinase / FMN adenylyltransferase: ribF.

Reaction sequence 25 (genes listed for only part of it):
Step 1: beta-D-Glucose 6-phosphate <=> D-Glucono-1,5-lactone 6-phosphate. Reaction R02736 or R10907. No gene is listed for this step.
Step 2: D-Glucono-1,5-lactone 6-phosphate <=> 6-Phospho-D-gluconate. D-Glucono-1,5-lactone 6-phosphate + H2O <=> 6-Phospho-D-gluconate (R02035, EC 3.1.1.31). Catalysed by 6-phosphogluconolactonase: pgl (BARCL_0237).
Step 3: 6-Phospho-D-gluconate <=> D-Ribulose 5-phosphate. Reaction R01528 or R10221. No gene is listed for this step.
Step 4: D-Ribulose 5-phosphate <=> D-Xylulose 5-phosphate. Reaction R01529 (rpe), as in step 4 of reaction sequence 11.
Step 5: From the product of step 3: D-Ribulose 5-phosphate <=> D-Ribose 5-phosphate. Reaction R01056 (rpiA), as in step 5 of reaction sequence 11.
Step 6: D-Ribose 5-phosphate + D-Xylulose 5-phosphate <=> Sedoheptulose 7-phosphate + D-Glyceraldehyde 3-phosphate. Reaction R01641 (tktA), as in step 3 of reaction sequence 11.
Step 7: Sedoheptulose 7-phosphate + D-Glyceraldehyde 3-phosphate <=> D-Erythrose 4-phosphate + D-Fructose 6-phosphate. Reaction R08575 (talC), as in step 2 of reaction sequence 11.
Step 8: D-Erythrose 4-phosphate + D-Xylulose 5-phosphate <=> D-Fructose 6-phosphate + D-Glyceraldehyde 3-phosphate. Reaction R01067 (tktA), as in step 1 of reaction sequence 11.
Step 9: D-Fructose 6-phosphate <=> alpha-D-Glucose 6-phosphate. alpha-D-Glucose 6-phosphate <=> D-Fructose 6-phosphate (R13199, EC 5.3.1.9). Catalysed by glucose-6-phosphate isomerase: pgi (BARCL_0249).
Step 10: alpha-D-Glucose 6-phosphate <=> beta-D-Glucose 6-phosphate (R02739, EC 5.3.1.9). Catalysed by glucose-6-phosphate isomerase: pgi.

Reaction sequence 26 (genes listed for only part of it):
Step 1: Malonyl-[acyl-carrier protein] <=> Malonyl-[acp] methyl ester. Reaction R09543. No gene is listed for this step.
Step 2: Malonyl-[acp] methyl ester <=> 3-Ketoglutaryl-[acp] methyl ester. Malonyl-[acp] methyl ester + Malonyl-[acyl-carrier protein] <=> 3-Ketoglutaryl-[acp] methyl ester + CO2 + Acyl-carrier protein (R10115, EC 2.3.1.179, 2.3.1.41). Catalysed by 3-oxoacyl-[acyl-carrier-protein] synthase I: fabB; 3-oxoacyl-[acyl-carrier-protein] synthase II: fabF, BARCL_0837.
Step 3: 3-Ketoglutaryl-[acp] methyl ester <=> 3-Hydroxyglutaryl-[acp] methyl ester. 3-Ketoglutaryl-[acp] methyl ester + NADPH + H+ <=> 3-Hydroxyglutaryl-[acp] methyl ester + NADP+ (R10116, EC 1.1.1.100). Catalysed by 3-oxoacyl-[acyl-carrier protein] reductase: fabG.
Step 4: 3-Hydroxyglutaryl-[acp] methyl ester <=> Enoylglutaryl-[acp] methyl ester. 3-Hydroxyglutaryl-[acp] methyl ester <=> Enoylglutaryl-[acp] methyl ester + H2O (R10117, EC 4.2.1.59). Catalysed by 3-hydroxyacyl-[acyl-carrier-protein] dehydratase: fabZ.
Step 5: Enoylglutaryl-[acp] methyl ester <=> Glutaryl-[acp] methyl ester. Enoylglutaryl-[acp] methyl ester + NADPH + H+ <=> Glutaryl-[acp] methyl ester + NADP+ (R10118, EC 1.3.1.10). Catalysed by enoyl-[acyl-carrier protein] reductase I: fabI.
Step 6: Glutaryl-[acp] methyl ester <=> 3-Ketopimeloyl-[acp] methyl ester. Glutaryl-[acp] methyl ester + Malonyl-[acyl-carrier protein] <=> 3-Ketopimeloyl-[acp] methyl ester + CO2 + Acyl-carrier protein (R10119, EC 2.3.1.179, 2.3.1.41). Catalysed by 3-oxoacyl-[acyl-carrier-protein] synthase I: fabB; 3-oxoacyl-[acyl-carrier-protein] synthase II: fabF, BARCL_0837.
Step 7: 3-Ketopimeloyl-[acp] methyl ester <=> 3-Hydroxypimeloyl-[acp] methyl ester. 3-Ketopimeloyl-[acp] methyl ester + NADPH + H+ <=> 3-Hydroxypimeloyl-[acp] methyl ester + NADP+ (R10120, EC 1.1.1.100). Catalysed by 3-oxoacyl-[acyl-carrier protein] reductase: fabG.
Step 8: 3-Hydroxypimeloyl-[acp] methyl ester <=> Enoylpimeloyl-[acp] methyl ester. 3-Hydroxypimeloyl-[acp] methyl ester <=> Enoylpimeloyl-[acp] methyl ester + H2O (R10121, EC 4.2.1.59). Catalysed by 3-hydroxyacyl-[acyl-carrier-protein] dehydratase: fabZ.
Step 9: Enoylpimeloyl-[acp] methyl ester <=> Pimeloyl-[acyl-carrier protein] methyl ester. Enoylpimeloyl-[acp] methyl ester + NADPH + H+ <=> Pimeloyl-[acyl-carrier protein] methyl ester + NADP+ (R10122, EC 1.3.1.10). Catalysed by enoyl-[acyl-carrier protein] reductase I: fabI.
Step 10: Pimeloyl-[acyl-carrier protein] methyl ester <=> Pimeloyl-[acyl-carrier protein]. Reaction R09725. No gene is listed for this step.

Reaction sequence 27 (genes listed for only part of it):
Step 1: Pyruvate <=> (S)-2-Acetolactate. Reaction R00226. No gene is listed for this step.
Step 2: (S)-2-Acetolactate <=> 3-Hydroxy-3-methyl-2-oxobutanoic acid (R05071, EC 1.1.1.86). Catalysed by ketol-acid reductoisomerase: ilvC (BARCL_0581).
Step 3: 3-Hydroxy-3-methyl-2-oxobutanoic acid => (R)-2,3-Dihydroxy-3-methylbutanoate. (R)-2,3-Dihydroxy-3-methylbutanoate + NADP+ <=> 3-Hydroxy-3-methyl-2-oxobutanoic acid + NADPH + H+ (R04440, EC 1.1.1.86). Catalysed by ketol-acid reductoisomerase: ilvC.
Alternative to steps 2-3: (S)-2-Acetolactate => (R)-2,3-Dihydroxy-3-methylbutanoate. (R)-2,3-Dihydroxy-3-methylbutanoate + NADP+ <=> (S)-2-Acetolactate + NADPH + H+ (R04439, EC 1.1.1.86). Catalysed by ketol-acid reductoisomerase: ilvC.
Step 4: (R)-2,3-Dihydroxy-3-methylbutanoate <=> 3-Methyl-2-oxobutanoic acid. Reaction R04441. No gene is listed for this step.
Step 5: 3-Methyl-2-oxobutanoic acid <=> L-Valine. L-Valine + 2-Oxoglutarate <=> 3-Methyl-2-oxobutanoic acid + L-Glutamate (R01214, EC 2.6.1.42). Catalysed by branched-chain amino acid aminotransferase: ilvE (BARCL_0668).
Step 6: New starting compound: 2-Oxobutanoate <=> (S)-2-Aceto-2-hydroxybutanoate. Reaction R08648. No gene is listed for this step.
Step 7: (S)-2-Aceto-2-hydroxybutanoate <=> (R)-3-Hydroxy-3-methyl-2-oxopentanoate (R05069, EC 1.1.1.86). Catalysed by ketol-acid reductoisomerase: ilvC.
Step 8: (R)-3-Hydroxy-3-methyl-2-oxopentanoate => (R)-2,3-Dihydroxy-3-methylpentanoate. (R)-2,3-Dihydroxy-3-methylpentanoate + NADP+ <=> (R)-3-Hydroxy-3-methyl-2-oxopentanoate + NADPH + H+ (R05068, EC 1.1.1.86). Catalysed by ketol-acid reductoisomerase: ilvC.
Step 9: (R)-2,3-Dihydroxy-3-methylpentanoate <=> (S)-3-Methyl-2-oxopentanoic acid. Reaction R05070. No gene is listed for this step.
Step 10: (S)-3-Methyl-2-oxopentanoic acid <=> L-Isoleucine. L-Isoleucine + 2-Oxoglutarate <=> (S)-3-Methyl-2-oxopentanoic acid + L-Glutamate (R02199, EC 2.6.1.42). Catalysed by branched-chain amino acid aminotransferase: ilvE.

Reaction sequence 28 (genes listed for only part of it):
Step 1: GTP <=> Formamidopyrimidine nucleoside triphosphate. GTP + H2O <=> Formamidopyrimidine nucleoside triphosphate (R00428, EC 3.5.4.16). Catalysed by GTP cyclohydrolase IA: folE (BARCL_0812).
Step 2: Formamidopyrimidine nucleoside triphosphate <=> 2,5-Diaminopyrimidine nucleoside triphosphate. Formamidopyrimidine nucleoside triphosphate + H2O <=> 2,5-Diaminopyrimidine nucleoside triphosphate + Formate (R05046, EC 3.5.4.16). Catalysed by GTP cyclohydrolase IA: folE.
Step 3: 2,5-Diaminopyrimidine nucleoside triphosphate <=> 2,5-Diamino-6-(5'-triphosphoryl-3',4'-trihydroxy-2'-oxopentyl)-amino-4-oxopyrimidine (R05048, EC 3.5.4.16). Catalysed by GTP cyclohydrolase IA: folE.
Step 4: 2,5-Diamino-6-(5'-triphosphoryl-3',4'-trihydroxy-2'-oxopentyl)-amino-4-oxopyrimidine <=> 7,8-Dihydroneopterin 3'-triphosphate. 7,8-Dihydroneopterin 3'-triphosphate + H2O <=> 2,5-Diamino-6-(5'-triphosphoryl-3',4'-trihydroxy-2'-oxopentyl)-amino-4-oxopyrimidine (R04639, EC 3.5.4.16). Catalysed by GTP cyclohydrolase IA: folE.
Step 5: 7,8-Dihydroneopterin 3'-triphosphate <=> Dihydroneopterin phosphate. Reaction R04638. No gene is listed for this step.
Step 6: Dihydroneopterin phosphate <=> 7,8-Dihydroneopterin. Reaction R04621. No gene is listed for this step.
Step 7: 7,8-Dihydroneopterin <=> 6-(Hydroxymethyl)-7,8-dihydropterin. Reaction R03504. No gene is listed for this step.
Step 8: 6-(Hydroxymethyl)-7,8-dihydropterin <=> 6-Hydroxymethyl-7,8-dihydropterin diphosphate. Reaction R03503. No gene is listed for this step.
Step 9: From the product of step 7: 6-(Hydroxymethyl)-7,8-dihydropterin <=> Dihydropteroate. Reaction R03066. No gene is listed for this step.
Step 10: From the product of step 8: 6-Hydroxymethyl-7,8-dihydropterin diphosphate <=> Dihydropteroate. Reaction R03067. No gene is listed for this step.
Step 11: Dihydropteroate <=> Dihydrofolate. ATP + Dihydropteroate + L-Glutamate <=> ADP + Orthophosphate + Dihydrofolate (R02237, EC 6.3.2.12, 6.3.2.17). Catalysed by dihydrofolate synthase / folylpolyglutamate synthase: folC (BARCL_0040).
Step 12: Dihydrofolate <=> Tetrahydrofolate. Tetrahydrofolate + NAD+ <=> Dihydrofolate + NADH + H+ (R00936, EC 1.5.1.3). Catalysed by dihydrofolate reductase: folA (BARCL_0973). Alternatively: Tetrahydrofolate + NADP+ <=> Dihydrofolate + NADPH + H+ (R00939, EC 1.5.1.3). Catalysed by dihydrofolate reductase: folA.

Reaction sequence 29 (genes listed for only part of it):
Step 1: Oxaloacetate <=> Phosphoenolpyruvate. Reaction R00431 or R00726 or R00341. No gene is listed for this step.
Step 2: Phosphoenolpyruvate <=> 2-Phospho-D-glycerate. 2-Phospho-D-glycerate <=> Phosphoenolpyruvate + H2O (R00658, EC 4.2.1.11). Catalysed by enolase 1/2/3: eno (BARCL_0590).
Step 3: 2-Phospho-D-glycerate <=> 3-Phospho-D-glycerate (R01518, EC 5.4.2.11). Catalysed by 2,3-bisphosphoglycerate-dependent phosphoglycerate mutase: gpmA (BARCL_0257).
Step 4: 3-Phospho-D-glycerate <=> 3-Phospho-D-glyceroyl phosphate. Reaction R01512 (pgk), as in step 2 of reaction sequence 22.
Step 5: 3-Phospho-D-glyceroyl phosphate <=> D-Glyceraldehyde 3-phosphate. Reaction R01061 (gapA), as in step 3 of reaction sequence 22.
Step 6: D-Glyceraldehyde 3-phosphate <=> Glycerone phosphate. Reaction R01015 (tpiA), as in step 4 of reaction sequence 22.
Step 7: Glycerone phosphate + D-Glyceraldehyde 3-phosphate <=> D-Fructose 1,6-bisphosphate. Reaction R01068 (fbaB), as in step 5 of reaction sequence 22.
Step 8: D-Fructose 1,6-bisphosphate <=> D-Fructose 6-phosphate. Reaction R00762 (glpX), as in step 6 of reaction sequence 22.

Reaction sequence 30 (genes listed for only part of it):
Step 1: D-Glyceraldehyde 3-phosphate + Pyruvate <=> 1-Deoxy-D-xylulose 5-phosphate. Pyruvate + D-Glyceraldehyde 3-phosphate <=> 1-Deoxy-D-xylulose 5-phosphate + CO2 (R05636, EC 2.2.1.7). Catalysed by 1-deoxy-D-xylulose-5-phosphate synthase: dxs (BARCL_0430).
Step 2: 1-Deoxy-D-xylulose 5-phosphate <=> 2-C-Methyl-D-erythritol 4-phosphate. Reaction R05688. No gene is listed for this step.
Step 3: 2-C-Methyl-D-erythritol 4-phosphate <=> 4-(Cytidine 5'-diphospho)-2-C-methyl-D-erythritol. 2-C-Methyl-D-erythritol 4-phosphate + CTP <=> 4-(Cytidine 5'-diphospho)-2-C-methyl-D-erythritol + Diphosphate (R05633, EC 2.7.7.60). Catalysed by 2-C-methyl-D-erythritol 4-phosphate cytidylyltransferase / 2-C-methyl-D-erythritol 2,4-cyclodiphosphate synthase: BARCL_0600.
Step 4: 4-(Cytidine 5'-diphospho)-2-C-methyl-D-erythritol <=> 2-Phospho-4-(cytidine 5'-diphospho)-2-C-methyl-D-erythritol. 4-(Cytidine 5'-diphospho)-2-C-methyl-D-erythritol + ATP <=> 2-Phospho-4-(cytidine 5'-diphospho)-2-C-methyl-D-erythritol + ADP (R05634, EC 2.7.1.148). Catalysed by 4-diphosphocytidyl-2-C-methyl-D-erythritol kinase: ipk (BARCL_1042).
Step 5: 2-Phospho-4-(cytidine 5'-diphospho)-2-C-methyl-D-erythritol <=> 2-C-Methyl-D-erythritol 2,4-cyclodiphosphate. 2-Phospho-4-(cytidine 5'-diphospho)-2-C-methyl-D-erythritol <=> 2-C-Methyl-D-erythritol 2,4-cyclodiphosphate + CMP (R05637, EC 4.6.1.12). Catalysed by 2-C-methyl-D-erythritol 4-phosphate cytidylyltransferase / 2-C-methyl-D-erythritol 2,4-cyclodiphosphate synthase: BARCL_0600.

This pathway is Metabolic pathways - Bartonella clarridgeiae.
KEGG pathway bcd01100
